One subsystem of iYL1228 strain model KP12796, a genome-scale metabolic model of Klebsiella pneumoniae strain KP12796: 21 reactions and 28 genes.

- D-Glycerate 2-phosphate ⇌ H2O + Phosphoenolpyruvate in the cytosol. Enolase (EC 4.2.1.11), encoded by eno.
- ADP C10H12N5O10P2 + H+ + Phosphoenolpyruvate → ATP C10H12N5O13P3 + Pyruvate in the cytosol. Pyruvate kinase (EC 2.7.1.40), encoded by pykA or fabF or pykF.
- ATP C10H12N5O13P3 + H2O + Pyruvate → AMP C10H12N5O7P + 2 H+ + Phosphoenolpyruvate + Phosphate in the cytosol. Phosphoenolpyruvate synthase (EC 2.7.9.2), encoded by ppsA.
- D-Glucose 1-phosphate + H2O → D-Glucose + Phosphate in the periplasm. Glucose-1-phosphatase (EC 3.1.3.10), encoded by agp.
- D-Glycerate 2-phosphate ⇌ 3-Phospho-D-glycerate in the cytosol. Phosphoglycerate mutase (EC 5.4.2.1, 5.4.2.11, 5.4.2.12), encoded by gpmA or gpmB or yibO.
- 3-Phospho-D-glycerate + ATP C10H12N5O13P3 ⇌ 3-Phospho-D-glyceroyl phosphate + ADP C10H12N5O10P2 in the cytosol. Phosphoglycerate kinase (EC 2.7.2.3), encoded by pgk.
- Glyceraldehyde 3-phosphate + NAD+ + Phosphate ⇌ 3-Phospho-D-glyceroyl phosphate + H+ + NADH in the cytosol. Glyceraldehyde-3-phosphate dehydrogenase (EC 1.2.1.12, 1.2.1.59), encoded by gapA.
- D-Fructose 6-phosphate ⇌ Dihydroxyacetone + Glyceraldehyde 3-phosphate in the cytosol. Fructose 6-phosphate aldolase (EC 4.1.2), encoded by talC.
- D-Fructose 1,6-bisphosphate ⇌ Dihydroxyacetone phosphate + Glyceraldehyde 3-phosphate in the cytosol. Fructose-bisphosphate aldolase (EC 4.1.2.13), encoded by fbaA or fbaB.
- Dihydroxyacetone phosphate ⇌ Glyceraldehyde 3-phosphate in the cytosol. Triose-phosphate isomerase (EC 5.3.1.1), encoded by tpiA or KPN_01120.
- D-Fructose 1,6-bisphosphate + H2O → D-Fructose 6-phosphate + Phosphate in the cytosol. Fructose-bisphosphatase (EC 3.1.3.11), encoded by fbp or glpX.
- ATP C10H12N5O13P3 + D-Fructose 6-phosphate → ADP C10H12N5O10P2 + D-Fructose 1,6-bisphosphate + H+ in the cytosol. Phosphofructokinase (EC 2.7.1.11), encoded by pfkA or pfkB.
- D-Glucose 6-phosphate ⇌ D-Fructose 6-phosphate in the cytosol. Glucose-6-phosphate isomerase (EC 5.3.1.9), encoded by pgi.
- D-Glucose 6-phosphate + H2O → D-Glucose + Phosphate in the cytosol. Glucose-6-phosphate phosphatase (EC 3.1.3.58, 3.1.3.9), encoded by ybiV.
- ATP C10H12N5O13P3 + D-Glucose → ADP C10H12N5O10P2 + D-Glucose 6-phosphate + H+ in the cytosol. Hexokinase (D-glucose:ATP) (EC 2.7.1.1, 2.7.1.2), encoded by glk.
- Glycogen C6H10O5 → Branching glycogen in the cytosol. 1,4-alpha-glucan branching enzyme (glycogen -> bglycogen) (EC 2.4.1.18), encoded by glgB.
- Branching glycogen + Phosphate → D-Glucose 1-phosphate in the cytosol. Glycogen phosphorylase (EC 2.4.1.1), encoded by malP.
- ATP C10H12N5O13P3 + D-Glucose 1-phosphate + H+ → ADPglucose C16H23N5O15P2 + Diphosphate in the cytosol. Glucose-1-phosphate adenylyltransferase (EC 2.7.7.27), encoded by glgC.
- ADPglucose C16H23N5O15P2 → ADP C10H12N5O10P2 + Glycogen C6H10O5 + H+ in the cytosol. Glycogen synthase (ADPGlc) (EC 2.4.1.21), encoded by glgA.
- Glycogen C6H10O5 + Phosphate → D-Glucose 1-phosphate in the cytosol. Glycogen phosphorylase, encoded by malP.
- Branching glycogen → Glycogen C6H10O5 in the cytosol. Glycogen debranching enzyme (bglycogen -> glycogen) (EC 2.4.1.18), encoded by glgX.

Genes: eno, talC, fbaA, fbaB, fbp, glpX, agp, ybiV, gapA, glgB, malP, glgA, glgX, glgC, glk, pfkA, pfkB, pgi, pgk, gpmA, gpmB, yibO, ppsA, pykA, fabF, pykF, tpiA, KPN_01120

Subsystem: Glycolysis/Gluconeogenesis